Lactobacillus sp. HMSC077C11 (Tjmoutinho/Lactobacillus): genome-scale metabolic model of Lactobacillus sp. HMSC077C11
File 1715170.3.xml in the GitHub repository Tjmoutinho/Lactobacillus.

The model has 1121 reactions, 1170 metabolites and 621 genes. Metabolites by compartment: cytosol 1065, extracellular 105.
The model file names no subsystems; reactions are grouped by the subsystem or pathway that their identifiers have in BiGG, VMH, KEGG or MetaCyc, so a group may be only a fragment of its pathway.

Subsystems (reactions, genes):
- Reactions with no subsystem: 300, 219
- Transport: 112, 117
- Exchange and demand reactions: 106, 0
- Purine metabolism: 52, 39
- Pyrimidine metabolism: 45, 37
- Glycolysis / Gluconeogenesis: 23, 33
- Glycine, serine and threonine metabolism: 19, 22
- Pentose phosphate pathway: 19, 29
- Galactose metabolism: 18, 35
- Histidine metabolism: 15, 15
- Amino sugar and nucleotide sugar metabolism: 15, 17
- Pentose and glucuronate interconversions: 14, 18
- Porphyrin and chlorophyll metabolism: 14, 3
- Starch and sucrose metabolism: 12, 14
- Arginine and proline metabolism: 12, 10
- Alanine, aspartate and glutamate metabolism: 12, 13
- Fatty acid biosynthesis: 12, 5
- Cysteine and methionine metabolism: 11, 13
- One carbon pool by folate: 11, 7
- Pantothenate and CoA biosynthesis: 10, 6
- Glycerophospholipid metabolism: 10, 9
- Fructose and mannose metabolism: 10, 18
- Nicotinate and nicotinamide metabolism: 10, 9
- Terpenoid backbone biosynthesis: 9, 11
- Pyruvate metabolism: 9, 18
- Lysine biosynthesis: 8, 6
- Propanoate metabolism: 8, 11
- Glyoxylate and dicarboxylate metabolism: 8, 10
- Peptidoglycan biosynthesis: 7, 5
- Thiamine metabolism: 7, 8
- Naphthalene degradation: 7, 3
- Ubiquinone and other terpenoid-quinone biosynthesis: 7, 6
- Primary bile acid biosynthesis: 6, 2
- Vitamin B6 metabolism: 6, 4
- Phenylalanine, tyrosine and tryptophan biosynthesis: 6, 7
- Fatty acid elongation: 6, 1
- Inositol phosphate metabolism: 6, 7
- Anthocyanin biosynthesis: 6, 1
- Glutathione metabolism: 5, 6
- Sphingolipid metabolism: 4, 4
- Atrazine degradation: 4, 2
- Retinol metabolism: 4, 3
- Carbon fixation in photosynthetic organisms: 4, 7
- Streptomycin biosynthesis: 4, 4
- Valine, leucine and isoleucine degradation: 4, 2
- Folate biosynthesis: 4, 2
- Tryptophan metabolism: 4, 3
- Methane metabolism: 3, 6
- Phenylalanine metabolism: 3, 6
- Citrate cycle (TCA cycle): 3, 2
- Glycerolipid metabolism: 3, 5
- Taurine and hypotaurine metabolism: 3, 6
- Geraniol degradation: 3, 1
- Riboflavin metabolism: 3, 2
- Chloroalkane and chloroalkene degradation: 3, 3
- Drug metabolism - cytochrome P450: 3, 2
- Butanoate metabolism: 3, 4
- D-Glutamine and D-glutamate metabolism: 3, 3
- Limonene and pinene degradation: 2, 1
- glycerol-3-phosphate to cytochrome bo oxidase electron transfer: 2, 1
- beta-Alanine metabolism: 2, 3
- Fatty Acid Degradation: 2, 3
- Steroid biosynthesis: 2, 1
- Arachidonic acid metabolism: 2, 1
- Ether lipid metabolism: 2, 1
- Ascorbate and aldarate metabolism: 2, 2
- Polycyclic aromatic hydrocarbon degradation: 2, 1
- Lysine degradation: 2, 1
- D-Alanine metabolism: 2, 3
- Carotenoid biosynthesis: 2, 2
- Glycosphingolipid biosynthesis - ganglio series: 2, 2
- Benzoate degradation: 2, 2
- long-chain fatty acid activation: 2, 1
- Drug metabolism - other enzymes: 2, 2
- C5-Branched dibasic acid metabolism: 2, 2
- Tyrosine metabolism: 2, 4
- superpathway of chorismate metabolism: 2, 0
- Biosynthesis of siderophore group nonribosomal peptides: 1, 1
- S-adenosyl-L-methionine cycle I: 1, 1
- superpathway of purines degradation in plants: 1, 1
- superpathway of (Kdo)2-lipid A biosynthesis: 1, 1
- (aminomethyl)phosphonate degradation: 1, 1
- Phosphonate and phosphinate metabolism: 1, 1
- 2-deoxy-D-glucose 6-phosphate degradation: 1, 1
- pyruvate fermentation to opines: 1, 1
- fructan biosynthesis: 1, 2
- glycerol degradation I: 1, 2
- citrate lyase activation: 1, 1
- Clavulanic acid biosynthesis: 1, 1
- Aminobenzoate degradation: 1, 1
- Synthesis and degradation of ketone bodies: 1, 1
- Lipoic acid metabolism: 1, 1
- succinoglycan biosynthesis: 1, 1
- Selenocompound metabolism: 1, 2
- Flavone and flavonol biosynthesis: 1, 1
- rubber biosynthesis: 1, 1
- Nitrogen metabolism: 1, 1
- sophoraflavanone G biosynthesis: 1, 1
- galactitol degradation: 1, 1
- glycerol degradation V: 1, 3
- heterolactic fermentation: 1, 2
- ATP biosynthesis: 1, 5
- Lipopolysaccharide biosynthesis: 1, 1
- superpathway of methylglyoxal degradation: 1, 2
- aerobic respiration I (cytochrome c): 1, 1
- dibenzothiophene desulfurization: 1, 1
- lactose degradation II: 1, 1
- Cyanoamino acid metabolism: 1, 2
- ophiobolin F biosynthesis: 1, 3
- Metabolism of xenobiotics by cytochrome P450: 1, 2
- vicianin bioactivation: 1, 1
- L-lysine biosynthesis V: 1, 1
- superpathway of cytosolic glycolysis (plants), pyruvate dehydrogenase and TCA cycle: 1, 1
- Styrene degradation: 1, 1
- sedoheptulose bisphosphate bypass: 1, 2
- pentose phosphate pathway (oxidative branch) I: 1, 1
- 2'-deoxymugineic acid phytosiderophore biosynthesis: 1, 1
- superpathway of pentose and pentitol degradation: 1, 1
- L-isoleucine degradation I: 1, 0
- poly(ribitol phosphate) wall teichoic acid biosynthesis I (B. subtilis): 1, 0
- L-leucine degradation I: 1, 0
- enterobacterial common antigen biosynthesis: 1, 0

Biomass reaction GramPositiveBiomass auto biomass: 41.2914 ATP + 0.00793966 NAD + 0.00793966 NADP + 0.00793966 CoA + 0.00793966 FAD + 0.00793966 Pyridoxal phosphate + 0.00793966 S-Adenosyl-L-methionine + 0.261005 L-Glutamate + 0.00793966 Heme + 0.00793966 Mn2+ + 0.409331 Glycine + 0.00793966 Zn2+ + 0.267561 L-Alanine + 0.0424026 GTP + 0.323695 L-Lysine + 0.148326 L-Aspartate + 0.00793966 GSH + 0.00793966 Sulfate + 0.193398 L-Arginine + 0.0261242 CTP + 0.261005 L-Glutamine + 0.216753 L-Serine + 0.00793966 TPP + 0.00793966 Cu2+ + 0.113498 L-Methionine + 0.0282247 UTP + 0.00793966 Ca2+ + 0.0544956 L-Tryptophan + 0.176189 L-Phenylalanine + 41.257 H+ + 0.11104 L-Tyrosine + 0.056954 L-Cysteine + 0.00793966 Tetrahydrofolate + 0.00793966 Cl- + 0.34746 L-Leucine + 0.0143778 dATP + 0.00793966 Putrescine + 0.0819482 L-Histidine + 0.161028 L-Proline + 0.148326 L-Asparagine + 0.00793966 Co2+ + 0.307716 L-Valine + 0.186842 L-Threonine + 0.00793966 Calomide + 0.00793966 10-Formyltetrahydrofolate + 0.00793966 K+ + 0.00793966 Riboflavin + 0.0124966 dGTP + 0.00793966 Mg + 0.00793966 Spermidine + 0.270429 L-Isoleucine + 0.00793966 5-Methyltetrahydrofolate + 0.0124966 dCTP + 0.0143778 TTP + 0.00793966 Siroheme + 0.00180606 Bactoprenyl diphosphate + 0.00793966 Fe2+ + 0.00793966 fe3 + 0.00180606 tcam + 0.00793966 ACP + 0.00793966 2-Demethylmenaquinone 8 + 0.00793966 Menaquinone 8 + 0.00858713 phosphatidylethanolamine dioctadecanoyl + 0.00858713 Phosphatidylglycerol dioctadecanoyl + 0.00793966 Ubiquinone-8 + 0.00180606 Peptidoglycan polymer (n subunits) + 0.00180606 glycerol teichoic acid (n=45), linked, unsubstituted + 0.00180606 glycerol teichoic acid (n=45), linked, D-ala substituted + 0.00180606 glycerol teichoic acid (n=45), linked, glucose substituted + 0.00858713 Diisoheptadecanoylphosphatidylethanolamine + 0.00858713 Dianteisoheptadecanoylphosphatidylethanolamine + 0.00858713 Diisoheptadecanoylphosphatidylglycerol + 0.00858713 Dianteisoheptadecanoylphosphatidylglycerol + 0.00180606 Stearoyllipoteichoic acid (n=24), linked, unsubstituted + 0.00180606 Isoheptadecanoyllipoteichoic acid (n=24), linked, unsubstituted + 0.00180606 Anteisoheptadecanoyllipoteichoic acid (n=24), linked, unsubstituted + 0.00180606 Stearoyllipoteichoic acid (n=24), linked, glucose substituted + 0.00180606 Isoheptadecanoyllipoteichoic acid (n=24), linked, glucose substituted + 0.00180606 Anteisoheptadecanoyllipoteichoic acid (n=24), linked, glucose substituted + 0.00180606 Stearoyllipoteichoic acid (n=24), linked, N-acetyl-D-glucosamine + 0.00180606 Isoheptadecanoyllipoteichoic acid (n=24), linked, N-acetyl-D-glucosamine + 0.00180606 Anteisoheptadecanoyllipoteichoic acid (n=24), linked, N-acetyl-D-glucosamine + 0.00180606 Stearoyllipoteichoic acid (n=24), linked, D-alanine substituted + 0.00180606 Isoheptadecanoyllipoteichoic acid (n=24), linked, D-alanine substituted + 0.00180606 Anteisoheptadecanoyllipoteichoic acid (n=24), linked, D-alanine substituted + 0.00858713 Stearoylcardiolipin (B. subtilis) + 0.00858713 Isoheptadecanoylcardiolipin (B. subtilis) + 0.00858713 Anteisoheptadecanoylcardiolipin (B. subtilis) + Protein biosynthesis + DNA replication + RNA transcription => 45.354 H2O + 41.257 ADP + 41.2491 Phosphate + 0.184895 PPi + 0.00793966 Dimethylbenzimidazole + 0.00793966 Cobinamide + Biomass + 0.00793966 apo-ACP + 0.00722423 Peptidoglycan polymer (n-1 subunits)